One subsystem of AGORA2 Shigella flexneri CDC 796 83, a genome-scale metabolic model of Shigella flexneri CDC 796 83, version 2.01: 1048 reactions (part 3 of 5).

412. beta-glucuronidase reaction product export Dihydroxyvoriconazole, periplasmatic
   Dihydroxyvoriconazole [cytosol] → Dihydroxyvoriconazole [periplasm]

413. Dihydroxyvoriconazole diffusion extracellular to periplasm
   Dihydroxyvoriconazole [extracellular space] ⇌ Dihydroxyvoriconazole [periplasm]

414. 2-deoxy-D-ribose diffusion extracellular to periplasm
   2-deoxy-D-ribose [extracellular space] ⇌ 2-deoxy-D-ribose [periplasm]

415. Deoxyribose transport via ABC system, periplasmatic
   ATP [cytosol] + 2-deoxy-D-ribose [periplasm] + H2O [cytosol] → ADP [cytosol] + 2-deoxy-D-ribose [cytosol] + H+ [cytosol] + phosphate [cytosol]

416. Deoxyuridine diffusion extracellular to periplasm
   Deoxyuridine [extracellular space] ⇌ Deoxyuridine [periplasm]

417. deoxyuridine transport in via proton symport, periplasmatic
   Deoxyuridine [periplasm] + H+ [periplasm] → Deoxyuridine [cytosol] + H+ [cytosol]

418. Dextrorphan O-Glucuronide diffusion extracellular to periplasm
   Dextrorphan O-Glucuronide [extracellular space] ⇌ Dextrorphan O-Glucuronide [periplasm]

419. Glucuronate transport in via proton symport Dextrorphan O-Glucuronide, periplasmatic
   Dextrorphan O-Glucuronide [periplasm] + H+ [periplasm] → Dextrorphan O-Glucuronide [cytosol] + H+ [cytosol]

420. beta-glucuronidase reaction product export Dextrorphan, periplasmatic
   Dextrorphan [cytosol] → Dextrorphan [periplasm]

421. Dextrorphan diffusion extracellular to periplasm
   Dextrorphan [extracellular space] ⇌ Dextrorphan [periplasm]

422. Efavirenz Glucuronide diffusion extracellular to periplasm
   Efavirenz Glucuronide [extracellular space] ⇌ Efavirenz Glucuronide [periplasm]

423. Glucuronate transport in via proton symport Efavirenz Glucuronide, periplasmatic
   Efavirenz Glucuronide [periplasm] + H+ [periplasm] → Efavirenz Glucuronide [cytosol] + H+ [cytosol]

424. beta-glucuronidase reaction product export Efavirenz, periplasmatic
   Efavirenz [cytosol] → Efavirenz [periplasm]

425. Efavirenz diffusion extracellular to periplasm
   Efavirenz [extracellular space] ⇌ Efavirenz [periplasm]

426. Eltrombopag Glucuronide (M2) diffusion extracellular to periplasm
   Eltrombopag Glucuronide (M2) [extracellular space] ⇌ Eltrombopag Glucuronide (M2) [periplasm]

427. Glucuronate transport in via proton symport Eltrombopag Glucuronide (M2), periplasmatic
   Eltrombopag Glucuronide (M2) [periplasm] + H+ [periplasm] → Eltrombopag Glucuronide (M2) [cytosol] + H+ [cytosol]

428. Eltrombopag M3 (Glucuronide Conjugate) diffusion extracellular to periplasm
   Eltrombopag M3 (Glucuronide Conjugate) [extracellular space] ⇌ Eltrombopag M3 (Glucuronide Conjugate) [periplasm]

429. Glucuronate transport in via proton symport Eltrombopag M3 (Glucuronide Conjugate), periplasmatic
   Eltrombopag M3 (Glucuronide Conjugate) [periplasm] + H+ [periplasm] → Eltrombopag M3 (Glucuronide Conjugate) [cytosol] + H+ [cytosol]

430. Eltrombopag M4 (Glucuronide Conjugate) diffusion extracellular to periplasm
   Eltrombopag M4 (Glucuronide Conjugate) [extracellular space] ⇌ Eltrombopag M4 (Glucuronide Conjugate) [periplasm]

431. Glucuronate transport in via proton symport Eltrombopag M4 (Glucuronide Conjugate), periplasmatic
   Eltrombopag M4 (Glucuronide Conjugate) [periplasm] + H+ [periplasm] → Eltrombopag M4 (Glucuronide Conjugate) [cytosol] + H+ [cytosol]

432. beta-glucuronidase reaction product export Eltrombopag, periplasmatic
   Eltrombopag [cytosol] → Eltrombopag [periplasm]

433. Eltrombopag diffusion extracellular to periplasm
   Eltrombopag [extracellular space] ⇌ Eltrombopag [periplasm]

434. 17beta-estradiol 3-glucosiduronic acid diffusion extracellular to periplasm
   17beta-estradiol 3-glucosiduronic acid [extracellular space] ⇌ 17beta-estradiol 3-glucosiduronic acid [periplasm]

435. Glucuronate transport in via proton symport estradiol-17-glucuronide, periplasmatic
   17beta-estradiol 3-glucosiduronic acid [periplasm] + H+ [periplasm] → 17beta-estradiol 3-glucosiduronic acid [cytosol] + H+ [cytosol]

436. beta-glucuronidase reaction product export estradiol, periplasmatic
   Estradiol c [cytosol] → Estradiol c [periplasm]

437. estradiol diffusion extracellular to periplasm
   Estradiol c [extracellular space] ⇌ Estradiol c [periplasm]

438. 16-Glucuronide-estriol diffusion extracellular to periplasm
   16-Glucuronide-estriol [extracellular space] ⇌ 16-Glucuronide-estriol [periplasm]

439. Glucuronate transport in via proton symport estriol-16-glucuronide, periplasmatic
   16-Glucuronide-estriol [periplasm] + H+ [periplasm] → 16-Glucuronide-estriol [cytosol] + H+ [cytosol]

440. beta-glucuronidase reaction product export estriol, periplasmatic
   Estriol c [cytosol] → Estriol c [periplasm]

441. estriol diffusion extracellular to periplasm
   Estriol c [extracellular space] ⇌ Estriol c [periplasm]

442. estrone 3-glucosiduronic acid diffusion extracellular to periplasm
   estrone 3-glucosiduronic acid [extracellular space] ⇌ estrone 3-glucosiduronic acid [periplasm]

443. Glucuronate transport in via proton symport Estrone-3-glucuronide, periplasmatic
   estrone 3-glucosiduronic acid [periplasm] + H+ [periplasm] → estrone 3-glucosiduronic acid [cytosol] + H+ [cytosol]

444. estrone diffusion extracellular to periplasm
   Estrone cytosol [extracellular space] ⇌ Estrone cytosol [periplasm]

445. beta-glucuronidase reaction product export estrone, periplasmatic
   Estrone cytosol [cytosol] → Estrone cytosol [periplasm]

446. ethanesulfonate diffusion extracellular to periplasm
   ethanesulfonate [extracellular space] ⇌ ethanesulfonate [periplasm]

447. ethanesulfonate transport via ABC system, periplasmatic
   ATP [cytosol] + ethanesulfonate [periplasm] + H2O [cytosol] → ADP [cytosol] + ethanesulfonate [cytosol] + H+ [cytosol] + phosphate [cytosol]

448. ethanol diffusion extracellular to periplasm
   Ethanol [extracellular space] ⇌ Ethanol [periplasm]

449. ethanol reversible transport via proton symport, periplasmatic
   Ethanol [periplasm] + H+ [periplasm] ⇌ Ethanol [cytosol] + H+ [cytosol]

450. Ezetimibe Glucuronide diffusion extracellular to periplasm
   Ezetimibe Glucuronide [extracellular space] ⇌ Ezetimibe Glucuronide [periplasm]

451. Glucuronate transport in via proton symport Ezetimibe Glucuronide, periplasmatic
   Ezetimibe Glucuronide [periplasm] + H+ [periplasm] → Ezetimibe Glucuronide [cytosol] + H+ [cytosol]

452. beta-glucuronidase reaction product export Ezetimibe, periplasmatic
   Ezetimibe [cytosol] → Ezetimibe [periplasm]

453. Ezetimibe diffusion extracellular to periplasm
   Ezetimibe [extracellular space] ⇌ Ezetimibe [periplasm]

454. Fe2+ diffusion extracellular to periplasm
   Fe2+ [extracellular space] ⇌ Fe2+ [periplasm]

455. iron (II) transport via ABC system, periplasmatic
   ATP [cytosol] + Fe2+ [periplasm] + H2O [cytosol] → ADP [cytosol] + Fe2+ [cytosol] + H+ [cytosol] + phosphate [cytosol]

456. Fe3+ diffusion extracellular to periplasm
   Fe3+ [extracellular space] ⇌ Fe3+ [periplasm]

457. iron (III) transport via ABC system, periplasmatic, EC 3.6.3.30
   ATP [cytosol] + Fe3+ [periplasm] + H2O [cytosol] → ADP [cytosol] + Fe3+ [cytosol] + H+ [cytosol] + phosphate [cytosol]

458. iron III transport, periplasmatic
   Fe3+ [periplasm] → Fe3+ [cytosol]

459. Ferrichrome diffusion extracellular to periplasm
   Ferrichrome [extracellular space] ⇌ Ferrichrome [periplasm]

460. Ferrichrome transport via ABC module, periplasmatic, EC 3.6.3.34
   ATP [cytosol] + Ferrichrome [periplasm] + H2O [cytosol] → ADP [cytosol] + Ferrichrome [cytosol] + H+ [cytosol] + phosphate [cytosol]

461. Formate diffusion extracellular to periplasm
   Formate [extracellular space] ⇌ Formate [periplasm]

462. formate transport in via proton symport, periplasmatic
   Formate [periplasm] + H+ [periplasm] ⇌ Formate [cytosol] + H+ [cytosol]

463. D-Fructose diffusion extracellular to periplasm
   D-Fructose [extracellular space] ⇌ D-Fructose [periplasm]

464. D-fructose transport via PEP:Pyr PTS, periplasmatic
   D-Fructose [periplasm] + Phosphoenolpyruvate [cytosol] → D-Fructose 1-phosphate [cytosol] + Pyruvate [cytosol]

465. L-Fucose 1-phosphate diffusion extracellular to periplasm
   L-Fucose 1-phosphate [extracellular space] ⇌ L-Fucose 1-phosphate [periplasm]

466. Fucose 1-phosphate transport via phosphate antiport, periplasmatic
   L-Fucose 1-phosphate [periplasm] + 2 phosphate [cytosol] ⇌ L-Fucose 1-phosphate [cytosol] + 2 phosphate [periplasm]

467. Fumarate diffusion extracellular to periplasm
   Fumarate [extracellular space] ⇌ Fumarate [periplasm]

468. Fumarate transport via proton symport (2 H), periplasmatic
   Fumarate [periplasm] + 2 H+ [periplasm] → Fumarate [cytosol] + 2 H+ [cytosol]

469. Fumarate transport via diffusion, periplasmatic
   Fumarate [cytosol] ⇌ Fumarate [periplasm]

470. fluvstatin-glucuronide diffusion extracellular to periplasm
   fluvstatin-glucuronide [extracellular space] ⇌ fluvstatin-glucuronide [periplasm]

471. Glucuronate transport in via proton symport fluvstatin-glucuronide, periplasmatic
   fluvstatin-glucuronide [periplasm] + H+ [periplasm] → fluvstatin-glucuronide [cytosol] + H+ [cytosol]

472. des-isopropyl-dihydro-fluvastatin-tetranor-glucuronide diffusion extracellular to periplasm
   des-isopropyl-dihydro-fluvastatin-tetranor-glucuronide [extracellular space] ⇌ des-isopropyl-dihydro-fluvastatin-tetranor-glucuronide [periplasm]

473. Glucuronate transport in via proton symport des-isopropyl-dihydro-fluvastatin-tetranor-glucuronide, periplasmatic
   des-isopropyl-dihydro-fluvastatin-tetranor-glucuronide [periplasm] + H+ [periplasm] → des-isopropyl-dihydro-fluvastatin-tetranor-glucuronide [cytosol] + H+ [cytosol]

474. beta-glucuronidase reaction product export des-isopropyl-dihydro-fluvastatin-tetranor, periplasmatic
   des-isopropyl-dihydro-fluvastatin-tetranor [cytosol] → des-isopropyl-dihydro-fluvastatin-tetranor [periplasm]

475. des-isopropyl-dihydro-fluvastatin-tetranor diffusion extracellular to periplasm
   des-isopropyl-dihydro-fluvastatin-tetranor [extracellular space] ⇌ des-isopropyl-dihydro-fluvastatin-tetranor [periplasm]

476. beta-glucuronidase reaction product export fluvastatin, periplasmatic
   fluvastatin [cytosol] → fluvastatin [periplasm]

477. fluvastatin diffusion extracellular to periplasm
   fluvastatin [extracellular space] ⇌ fluvastatin [periplasm]

478. D-Glucose 6-phosphate diffusion extracellular to periplasm
   D-Glucose 6-phosphate [extracellular space] ⇌ D-Glucose 6-phosphate [periplasm]

479. Glucose-6-phosphate transport via phosphate antiport, periplasmatic
   D-Glucose 6-phosphate [periplasm] + 2 phosphate [cytosol] → D-Glucose 6-phosphate [cytosol] + 2 phosphate [periplasm]

480. D-Galactonate diffusion extracellular to periplasm
   D-Galactonate [extracellular space] ⇌ D-Galactonate [periplasm]

481. D-galactonate transport via proton symport, reversible, periplasmatic
   D-Galactonate [periplasm] + H+ [periplasm] ⇌ D-Galactonate [cytosol] + H+ [cytosol]

482. D-Galactarate diffusion extracellular to periplasm
   D-Galactarate [extracellular space] ⇌ D-Galactarate [periplasm]

483. galactarate transport in via proton symport, periplasmatic
   D-Galactarate [periplasm] + H+ [periplasm] ⇌ D-Galactarate [cytosol] + H+ [cytosol]

484. galactitol diffusion extracellular to periplasm
   galactitol [extracellular space] ⇌ galactitol [periplasm]

485. Galactitol transport via PEP:Pyr PTS, periplasmatic
   galactitol [periplasm] + Phosphoenolpyruvate [cytosol] → Galactitol 1-phosphate [cytosol] + Pyruvate [cytosol]

486. galacturonate transport in via proton symport, periplasmatic
   D-Galacturonate [cytosol] + H+ [cytosol] ⇌ D-Galacturonate [periplasm] + H+ [periplasm]

487. D-Galacturonate diffusion extracellular to periplasm
   D-Galacturonate [extracellular space] ⇌ D-Galacturonate [periplasm]

488. D-Galactose diffusion extracellular to periplasm
   D-Galactose [extracellular space] ⇌ D-Galactose [periplasm]

489. D-galactose transport via ABC system, periplasmatic, EC 3.6.3.17
   ATP [cytosol] + D-Galactose [periplasm] + H2O [cytosol] → ADP [cytosol] + D-Galactose [cytosol] + H+ [cytosol] + phosphate [cytosol]

490. D-Galactose Transport via Proton Symport, periplasmatic
   D-Galactose [periplasm] + 2 H+ [periplasm] ⇌ D-Galactose [cytosol] + 2 H+ [cytosol]

491. D-Glucosamine diffusion extracellular to periplasm
   D-Glucosamine [extracellular space] ⇌ D-Glucosamine [periplasm]

492. D-glucosamine transport via PEP:Pyr PTS, periplasmatic
   D-Glucosamine [periplasm] + Phosphoenolpyruvate [cytosol] → D-Glucosamine 6-phosphate [cytosol] + Pyruvate [cytosol]

493. glycolaldehyde diffusion extracellular to periplasm
   glycolaldehyde [extracellular space] ⇌ glycolaldehyde [periplasm]

494. Glycoaldehydye reversible transport, periplasmatic
   glycolaldehyde [periplasm] ⇌ glycolaldehyde [cytosol]

495. glucuronide-conjugate of 3-methoxy-acetaminophen diffusion extracellular to periplasm
   glucuronide-conjugate of 3-methoxy-acetaminophen [extracellular space] ⇌ glucuronide-conjugate of 3-methoxy-acetaminophen [periplasm]

496. Glucuronate transport in via proton symport glucuronide-conjugate of 3-methoxy-acetaminophen, periplasmatic
   glucuronide-conjugate of 3-methoxy-acetaminophen [periplasm] + H+ [periplasm] → glucuronide-conjugate of 3-methoxy-acetaminophen [cytosol] + H+ [cytosol]

497. D-gluconate diffusion extracellular to periplasm
   D-gluconate [extracellular space] ⇌ D-gluconate [periplasm]

498. D-gluconate transport via proton symport, reversible, periplasmatic
   D-gluconate [periplasm] + H+ [periplasm] ⇌ D-gluconate [cytosol] + H+ [cytosol]

499. D-glucarate(2-) diffusion extracellular to periplasm
   D-glucarate(2-) [extracellular space] ⇌ D-glucarate(2-) [periplasm]

500. glucarate transport in via proton symport, periplasmatic
   D-glucarate(2-) [periplasm] + H+ [periplasm] ⇌ D-glucarate(2-) [cytosol] + H+ [cytosol]

501. D-glucuronate diffusion extracellular to periplasm
   D-glucuronate [extracellular space] ⇌ D-glucuronate [periplasm]

502. glucuronate transport in via proton symport, periplasmatic
   D-glucuronate [periplasm] + H+ [periplasm] ⇌ D-glucuronate [cytosol] + H+ [cytosol]

503. D-glucose diffusion extracellular to periplasm
   D-glucose [extracellular space] ⇌ D-glucose [periplasm]

504. D-glucose transport via PEP:Pyr PTS, periplasmatic
   D-glucose [periplasm] + Phosphoenolpyruvate [cytosol] → D-Glucose 6-phosphate [cytosol] + Pyruvate [cytosol]

505. L-glutamine diffusion extracellular to periplasm
   L-glutamine [extracellular space] ⇌ L-glutamine [periplasm]

506. L-glutamine transport via ABC system, periplasmatic, EC 3.6.3.21
   ATP [cytosol] + L-glutamine [periplasm] + H2O [cytosol] → ADP [cytosol] + L-glutamine [cytosol] + H+ [cytosol] + phosphate [cytosol]

507. Galantamine Glucuronide diffusion extracellular to periplasm
   Galantamine Glucuronide [extracellular space] ⇌ Galantamine Glucuronide [periplasm]

508. Glucuronate transport in via proton symport Galantamine Glucuronide, periplasmatic
   Galantamine Glucuronide [periplasm] + H+ [periplasm] → Galantamine Glucuronide [cytosol] + H+ [cytosol]

509. beta-glucuronidase reaction product export Galantamine, periplasmatic
   Galantamine [cytosol] → Galantamine [periplasm]

510. Galantamine diffusion extracellular to periplasm
   Galantamine [extracellular space] ⇌ Galantamine [periplasm]

511. L-glutamate diffusion extracellular to periplasm
   L-glutamate [extracellular space] ⇌ L-glutamate [periplasm]

512. L-glutamate transport via ABC system, periplasmatic, EC 3.6.3.21
   ATP [cytosol] + L-glutamate [periplasm] + H2O [cytosol] → ADP [cytosol] + L-glutamate [cytosol] + H+ [cytosol] + phosphate [cytosol]

513. L-glutamate transport in via proton symport, periplasmatic
   L-glutamate [periplasm] + H+ [periplasm] → L-glutamate [cytosol] + H+ [cytosol]

514. Major Facilitator (Mfs) Tcdb:2.A.18.6.3, periplasmatic
   L-glutamate [periplasm] + Sodium [periplasm] → L-glutamate [cytosol] + Sodium [cytosol]

515. Glycyl-L-asparagine diffusion extracellular to periplasm
   Glycyl-L-asparagine [extracellular space] ⇌ Glycyl-L-asparagine [periplasm]

516. Glycyl-L-asparagine transport via ABC system, periplasmatic
   ATP [cytosol] + Glycyl-L-asparagine [periplasm] + H2O [cytosol] → ADP [cytosol] + Glycyl-L-asparagine [cytosol] + H+ [cytosol] + phosphate [cytosol]

517. Glycyl-L-aspartate diffusion extracellular to periplasm
   Glycyl-L-aspartate [extracellular space] ⇌ Glycyl-L-aspartate [periplasm]

518. Glycyl-L-aspartate transport via ABC system, periplasmatic
   ATP [cytosol] + Glycyl-L-aspartate [periplasm] + H2O [cytosol] → ADP [cytosol] + Glycyl-L-aspartate [cytosol] + H+ [cytosol] + phosphate [cytosol]

519. glycine betaine diffusion extracellular to periplasm
   glycine betaine [extracellular space] ⇌ glycine betaine [periplasm]

520. Glycine betaine transport via ABC system, periplasmatic
   ATP [cytosol] + glycine betaine [periplasm] + H2O [cytosol] → ADP [cytosol] + glycine betaine [cytosol] + H+ [cytosol] + phosphate [cytosol]

521. Glycine betaine transport via proton symport, reversible, periplasmatic
   glycine betaine [periplasm] + H+ [periplasm] ⇌ glycine betaine [cytosol] + H+ [cytosol]

522. Glycerol 3-phosphate diffusion extracellular to periplasm
   Glycerol 3-phosphate [extracellular space] ⇌ Glycerol 3-phosphate [periplasm]

523. sn-Glycerol 3-phosphate transport via ABC system, periplasmatic, EC 3.6.3.20
   ATP [cytosol] + Glycerol 3-phosphate [periplasm] + H2O [cytosol] → ADP [cytosol] + Glycerol 3-phosphate [cytosol] + H+ [cytosol] + phosphate [cytosol]

524. glycerol-3-phosphate transport in via proton symport irreversible, periplasmatic
   Glycerol 3-phosphate [periplasm] + H+ [periplasm] → Glycerol 3-phosphate [cytosol] + H+ [cytosol]

525. Gly-Cys diffusion extracellular to periplasm
   Gly-Cys [extracellular space] ⇌ Gly-Cys [periplasm]

526. Gly-Cys ABC transporter, periplasmatic
   ATP [cytosol] + Gly-Cys [periplasm] + H2O [cytosol] → ADP [cytosol] + Gly-Cys [cytosol] + H+ [cytosol] + phosphate [cytosol]

527. Glycerol diffusion extracellular to periplasm
   Glycerol [extracellular space] ⇌ Glycerol [periplasm]

528. Glycerol Transport via Channel, periplasmatic
   Glycerol [cytosol] ⇌ Glycerol [periplasm]

529. Glycyl-L-glutamine diffusion extracellular to periplasm
   Glycyl-L-glutamine [extracellular space] ⇌ Glycyl-L-glutamine [periplasm]

530. Glycyl-L-glutamine transport via ABC system, periplasmatic
   ATP [cytosol] + Glycyl-L-glutamine [periplasm] + H2O [cytosol] → ADP [cytosol] + Glycyl-L-glutamine [cytosol] + H+ [cytosol] + phosphate [cytosol]

531. Glycyl-L-glutamate diffusion extracellular to periplasm
   Glycyl-L-glutamate [extracellular space] ⇌ Glycyl-L-glutamate [periplasm]

532. Glycyl-L-glutamate transport via ABC system, periplasmatic
   ATP [cytosol] + Glycyl-L-glutamate [periplasm] + H2O [cytosol] → ADP [cytosol] + Glycyl-L-glutamate [cytosol] + H+ [cytosol] + phosphate [cytosol]

533. Glycylleucine diffusion extracellular to periplasm
   Glycylleucine [extracellular space] ⇌ Glycylleucine [periplasm]

534. Transport of Glycylleucine by the Apical Pept1 Amino Acid Transporters, periplasmatic
   Glycylleucine [periplasm] + H+ [periplasm] → Glycylleucine [cytosol] + H+ [cytosol]

535. Glycyl-L-methionine diffusion extracellular to periplasm
   Glycyl-L-methionine [extracellular space] ⇌ Glycyl-L-methionine [periplasm]

536. Glycyl-L-methionine transport via ABC system, periplasmatic
   ATP [cytosol] + Glycyl-L-methionine [periplasm] + H2O [cytosol] → ADP [cytosol] + Glycyl-L-methionine [cytosol] + H+ [cytosol] + phosphate [cytosol]

537. Glycylphenylalanine diffusion extracellular to periplasm
   Glycylphenylalanine [extracellular space] ⇌ Glycylphenylalanine [periplasm]

538. Glycyl-L-phenylalanine transport via ABC system, periplasmatic
   ATP [cytosol] + Glycylphenylalanine [periplasm] + H2O [cytosol] → ADP [cytosol] + Glycylphenylalanine [cytosol] + H+ [cytosol] + phosphate [cytosol]

539. Glycylproline diffusion extracellular to periplasm
   Glycylproline [extracellular space] ⇌ Glycylproline [periplasm]

540. Glycyl-L-proline transport via ABC system, periplasmatic
   ATP [cytosol] + Glycylproline [periplasm] + H2O [cytosol] → ADP [cytosol] + Glycylproline [cytosol] + H+ [cytosol] + phosphate [cytosol]

541. Glycyl-L-tyrosine diffusion extracellular to periplasm
   Glycyl-L-tyrosine [extracellular space] ⇌ Glycyl-L-tyrosine [periplasm]

542. Glycyl-L-tyrosine transport via ABC system, periplasmatic
   ATP [cytosol] + Glycyl-L-tyrosine [periplasm] + H2O [cytosol] → ADP [cytosol] + Glycyl-L-tyrosine [cytosol] + H+ [cytosol] + phosphate [cytosol]

543. Glycine diffusion extracellular to periplasm
   Glycine [extracellular space] ⇌ Glycine [periplasm]

544. Glycine Reversible Transport via Proton Symport, periplasmatic
   Glycine [periplasm] + H+ [periplasm] ⇌ Glycine [cytosol] + H+ [cytosol]

545. Gemfibrozil 1-O-Beta-Glucuronide diffusion extracellular to periplasm
   Gemfibrozil 1-O-Beta-Glucuronide [extracellular space] ⇌ Gemfibrozil 1-O-Beta-Glucuronide [periplasm]

546. Glucuronate transport in via proton symport Gemfibrozil 1-O-Beta-Glucuronide, periplasmatic
   Gemfibrozil 1-O-Beta-Glucuronide [periplasm] + H+ [periplasm] → Gemfibrozil 1-O-Beta-Glucuronide [cytosol] + H+ [cytosol]

547. M3 Glucuronide diffusion extracellular to periplasm
   M3 Glucuronide [extracellular space] ⇌ M3 Glucuronide [periplasm]

548. Glucuronate transport in via proton symport M3 Glucuronide, periplasmatic
   M3 Glucuronide [periplasm] + H+ [periplasm] → M3 Glucuronide [cytosol] + H+ [cytosol]

549. beta-glucuronidase reaction product export Gemfibrozil M3 (Benzoic Acid Metabolite), periplasmatic
   Gemfibrozil M3 (Benzoic Acid Metabolite) [cytosol] → Gemfibrozil M3 (Benzoic Acid Metabolite) [periplasm]

550. Gemfibrozil M3 (Benzoic Acid Metabolite) diffusion extracellular to periplasm
   Gemfibrozil M3 (Benzoic Acid Metabolite) [extracellular space] ⇌ Gemfibrozil M3 (Benzoic Acid Metabolite) [periplasm]

551. M2 Glucuronide diffusion extracellular to periplasm
   M2 Glucuronide [extracellular space] ⇌ M2 Glucuronide [periplasm]

552. Glucuronate transport in via proton symport M2 Glucuronide, periplasmatic
   M2 Glucuronide [periplasm] + H+ [periplasm] → M2 Glucuronide [cytosol] + H+ [cytosol]

553. beta-glucuronidase reaction product export Gemfibrozil M2 (Benzyl Alcohol Metabolite), periplasmatic
   Gemfibrozil M2 (Benzyl Alcohol Metabolite) [cytosol] → Gemfibrozil M2 (Benzyl Alcohol Metabolite) [periplasm]

554. Gemfibrozil M2 (Benzyl Alcohol Metabolite) diffusion extracellular to periplasm
   Gemfibrozil M2 (Benzyl Alcohol Metabolite) [extracellular space] ⇌ Gemfibrozil M2 (Benzyl Alcohol Metabolite) [periplasm]

555. M1 Glucuronide diffusion extracellular to periplasm
   M1 Glucuronide [extracellular space] ⇌ M1 Glucuronide [periplasm]

556. Glucuronate transport in via proton symport M1 Glucuronide, periplasmatic
   M1 Glucuronide [periplasm] + H+ [periplasm] → M1 Glucuronide [cytosol] + H+ [cytosol]

557. beta-glucuronidase reaction product export Gemfibrozil M1 (4-Ring Hydroxylated Metabolite), periplasmatic
   Gemfibrozil M1 (4-Ring Hydroxylated Metabolite) [cytosol] → Gemfibrozil M1 (4-Ring Hydroxylated Metabolite) [periplasm]

558. Gemfibrozil M1 (4-Ring Hydroxylated Metabolite) diffusion extracellular to periplasm
   Gemfibrozil M1 (4-Ring Hydroxylated Metabolite) [extracellular space] ⇌ Gemfibrozil M1 (4-Ring Hydroxylated Metabolite) [periplasm]

559. beta-glucuronidase reaction product export Gemfibrozil, periplasmatic
   Gemfibrozil [cytosol] → Gemfibrozil [periplasm]

560. Gemfibrozil diffusion extracellular to periplasm
   Gemfibrozil [extracellular space] ⇌ Gemfibrozil [periplasm]

561. Guanosine diffusion extracellular to periplasm
   Guanosine [extracellular space] ⇌ Guanosine [periplasm]

562. Guanosine Transport in via Proton Symport Reversible, periplasmatic
   Guanosine [periplasm] + H+ [periplasm] ⇌ Guanosine [cytosol] + H+ [cytosol]

563. glucuronide-thiomethyl-acetaminophen conjugate diffusion extracellular to periplasm
   glucuronide-thiomethyl-acetaminophen conjugate [extracellular space] ⇌ glucuronide-thiomethyl-acetaminophen conjugate [periplasm]

564. Glucuronate transport in via proton symport glucuronide-thiomethyl-acetaminophen conjugate, periplasmatic
   glucuronide-thiomethyl-acetaminophen conjugate [periplasm] + H+ [periplasm] → glucuronide-thiomethyl-acetaminophen conjugate [cytosol] + H+ [cytosol]

565. Water diffusion extracellular to periplasm
   H2O [extracellular space] ⇌ H2O [periplasm]

566. H2O Transport via Diffusion, periplasmatic
   H2O [periplasm] ⇌ H2O [cytosol]

567. Hexadecanoate (n-C16:0) diffusion extracellular to periplasm
   Hexadecanoate (n-C16:0) [extracellular space] ⇌ Hexadecanoate (n-C16:0) [periplasm]

568. Hexadecanoate transport via proton symport, periplasmatic
   H+ [periplasm] + Hexadecanoate (n-C16:0) [periplasm] → H+ [cytosol] + Hexadecanoate (n-C16:0) [cytosol]

569. hexanesulfonate diffusion extracellular to periplasm
   hexanesulfonate [extracellular space] ⇌ hexanesulfonate [periplasm]

570. hexanesulfonate transport via ABC system, periplasmatic
   ATP [cytosol] + H2O [cytosol] + hexanesulfonate [periplasm] → ADP [cytosol] + H+ [cytosol] + hexanesulfonate [cytosol] + phosphate [cytosol]

571. Mercury (Hg+2) ABC transporter, periplasmatic
   ATP [cytosol] + H2O [cytosol] + Hg2+ [cytosol] → ADP [cytosol] + H+ [cytosol] + Hg2+ [periplasm] + phosphate [cytosol]

572. Hg2+ diffusion extracellular to periplasm
   Hg2+ [extracellular space] ⇌ Hg2+ [periplasm]

573. L-histidine diffusion extracellular to periplasm
   L-histidine [extracellular space] ⇌ L-histidine [periplasm]

574. Transport of L-Histidine by Y+ Transporter, periplasmatic
   L-histidine [cytosol] ⇌ L-histidine [periplasm]

575. L-histidine transport via ABC system, periplasmatic, EC 3.6.3.21
   ATP [cytosol] + H2O [cytosol] + L-histidine [periplasm] → ADP [cytosol] + H+ [cytosol] + L-histidine [cytosol] + phosphate [cytosol]

576. Hesperetin 3,7-Diglucuronide diffusion extracellular to periplasm
   Hesperetin 3,7-Diglucuronide [extracellular space] ⇌ Hesperetin 3,7-Diglucuronide [periplasm]

577. Glucuronate transport in via proton symport Hesperetin 3 7-Diglucuronide, periplasmatic
   H+ [periplasm] + Hesperetin 3,7-Diglucuronide [periplasm] → H+ [cytosol] + Hesperetin 3,7-Diglucuronide [cytosol]

578. Hesperetin 3-O-Glucuronide 7-Sulfate diffusion extracellular to periplasm
   Hesperetin 3-O-Glucuronide 7-Sulfate [extracellular space] ⇌ Hesperetin 3-O-Glucuronide 7-Sulfate [periplasm]

579. Glucuronate transport in via proton symport Hesperetin 3-O-Glucuronide 7-Sulfate, periplasmatic
   H+ [periplasm] + Hesperetin 3-O-Glucuronide 7-Sulfate [periplasm] → H+ [cytosol] + Hesperetin 3-O-Glucuronide 7-Sulfate [cytosol]

580. Hesperetin 3-O-Glucuronide (Aglycone Of Hesperidin) diffusion extracellular to periplasm
   Hesperetin 3-O-Glucuronide (Aglycone Of Hesperidin) [extracellular space] ⇌ Hesperetin 3-O-Glucuronide (Aglycone Of Hesperidin) [periplasm]

581. Glucuronate transport in via proton symport Hesperetin 3-O-Glucuronide (Aglycone Of Hesperidin), periplasmatic
   H+ [periplasm] + Hesperetin 3-O-Glucuronide (Aglycone Of Hesperidin) [periplasm] → H+ [cytosol] + Hesperetin 3-O-Glucuronide (Aglycone Of Hesperidin) [cytosol]

582. beta-glucuronidase reaction product export Hesperetin 3-O-Glucuronide (Aglycone Of Hesperidin), periplasmatic
   Hesperetin 3-O-Glucuronide (Aglycone Of Hesperidin) [cytosol] → Hesperetin 3-O-Glucuronide (Aglycone Of Hesperidin) [periplasm]

583. beta-glucuronidase reaction product export Hesperetin 3-O-Sulfate, periplasmatic
   Hesperetin 3-O-Sulfate [cytosol] → Hesperetin 3-O-Sulfate [periplasm]

584. Hesperetin 3-O-Sulfate diffusion extracellular to periplasm
   Hesperetin 3-O-Sulfate [extracellular space] ⇌ Hesperetin 3-O-Sulfate [periplasm]

585. Hesperetin 7-O-Glucuronide 3-Sulfate diffusion extracellular to periplasm
   Hesperetin 7-O-Glucuronide 3-Sulfate [extracellular space] ⇌ Hesperetin 7-O-Glucuronide 3-Sulfate [periplasm]

586. Glucuronate transport in via proton symport Hesperetin 7-O-Glucuronide 3-Sulfate, periplasmatic
   H+ [periplasm] + Hesperetin 7-O-Glucuronide 3-Sulfate [periplasm] → H+ [cytosol] + Hesperetin 7-O-Glucuronide 3-Sulfate [cytosol]

587. Hesperetin 7-O-Glucuronide (Aglycone Of Hesperidin) diffusion extracellular to periplasm
   Hesperetin 7-O-Glucuronide (Aglycone Of Hesperidin) [extracellular space] ⇌ Hesperetin 7-O-Glucuronide (Aglycone Of Hesperidin) [periplasm]

588. Glucuronate transport in via proton symport Hesperetin 7-O-Glucuronide (Aglycone Of Hesperidin), periplasmatic
   H+ [periplasm] + Hesperetin 7-O-Glucuronide (Aglycone Of Hesperidin) [periplasm] → H+ [cytosol] + Hesperetin 7-O-Glucuronide (Aglycone Of Hesperidin) [cytosol]

589. beta-glucuronidase reaction product export Hesperetin 7-O-Glucuronide (Aglycone Of Hesperidin), periplasmatic
   Hesperetin 7-O-Glucuronide (Aglycone Of Hesperidin) [cytosol] → Hesperetin 7-O-Glucuronide (Aglycone Of Hesperidin) [periplasm]

590. beta-glucuronidase reaction product export Hesperetin 7-O-Sulfate, periplasmatic
   Hesperetin 7-O-Sulfate [cytosol] → Hesperetin 7-O-Sulfate [periplasm]

591. Hesperetin 7-O-Sulfate diffusion extracellular to periplasm
   Hesperetin 7-O-Sulfate [extracellular space] ⇌ Hesperetin 7-O-Sulfate [periplasm]

592. beta-glucuronidase reaction product export Hesperetin, periplasmatic
   Hesperetin [cytosol] → Hesperetin [periplasm]

593. Hesperetin diffusion extracellular to periplasm
   Hesperetin [extracellular space] ⇌ Hesperetin [periplasm]

594. Hypoxanthine diffusion extracellular to periplasm
   Hypoxanthine [extracellular space] ⇌ Hypoxanthine [periplasm]

595. Hypoxanthine transport irreversible, periplasmatic
   Hypoxanthine [periplasm] → Hypoxanthine [cytosol]

596. proton diffusion extracellular to periplasm
   H+ [extracellular space] ⇌ H+ [periplasm]

597. ibuprofen acyl glucuronide diffusion extracellular to periplasm
   ibuprofen acyl glucuronide [extracellular space] ⇌ ibuprofen acyl glucuronide [periplasm]

598. Glucuronate transport in via proton symport ibuprofen acyl glucuronide, periplasmatic
   H+ [periplasm] + ibuprofen acyl glucuronide [periplasm] → H+ [cytosol] + ibuprofen acyl glucuronide [cytosol]

599. beta-glucuronidase reaction product export ibuprofen-S, periplasmatic
   ibuprofen-S [cytosol] → ibuprofen-S [periplasm]

600. ibuprofen-S diffusion extracellular to periplasm
   ibuprofen-S [extracellular space] ⇌ ibuprofen-S [periplasm]

601. L-isoleucine diffusion extracellular to periplasm
   L-isoleucine [extracellular space] ⇌ L-isoleucine [periplasm]

602. L-isoleucine transport via ABC system, periplasmatic
   ATP [cytosol] + H2O [cytosol] + L-isoleucine [periplasm] → ADP [cytosol] + H+ [cytosol] + L-isoleucine [cytosol] + phosphate [cytosol]

603. L-isoleucine reversible transport via proton symport, periplasmatic
   H+ [periplasm] + L-isoleucine [periplasm] ⇌ H+ [cytosol] + L-isoleucine [cytosol]

604. Indomethacin Glucuronide diffusion extracellular to periplasm
   Indomethacin Glucuronide [extracellular space] ⇌ Indomethacin Glucuronide [periplasm]

605. Glucuronate transport in via proton symport Indomethacin Glucuronide, periplasmatic
   H+ [periplasm] + Indomethacin Glucuronide [periplasm] → H+ [cytosol] + Indomethacin Glucuronide [cytosol]

606. beta-glucuronidase reaction product export Indomethacin, periplasmatic
   Indomethacin [cytosol] → Indomethacin [periplasm]

607. Indomethacin diffusion extracellular to periplasm
   Indomethacin [extracellular space] ⇌ Indomethacin [periplasm]

608. Inosine diffusion extracellular to periplasm
   Inosine [extracellular space] ⇌ Inosine [periplasm]

609. Inosine Transport in via Proton Symport, Reversible, periplasmatic
   H+ [periplasm] + Inosine [periplasm] ⇌ H+ [cytosol] + Inosine [cytosol]

610. Indanyl Glucuronide M1 diffusion extracellular to periplasm
   Indanyl Glucuronide M1 [extracellular space] ⇌ Indanyl Glucuronide M1 [periplasm]

611. Glucuronate transport in via proton symport Indanyl Glucuronide M1, periplasmatic
   H+ [periplasm] + Indanyl Glucuronide M1 [periplasm] → H+ [cytosol] + Indanyl Glucuronide M1 [cytosol]

612. beta-glucuronidase reaction product export Indinavir, periplasmatic
   Indinavir [cytosol] → Indinavir [periplasm]

613. Indinavir diffusion extracellular to periplasm
   Indinavir [extracellular space] ⇌ Indinavir [periplasm]

614. Isethionic acid diffusion extracellular to periplasm
   Isethionic acid [extracellular space] ⇌ Isethionic acid [periplasm]

615. isethionate transport via ABC system, periplasmatic
   ATP [cytosol] + H2O [cytosol] + Isethionic acid [periplasm] → ADP [cytosol] + H+ [cytosol] + Isethionic acid [cytosol] + phosphate [cytosol]

616. Isosorbide 5-Mononitrate 2-Beta-D-Glucuronide diffusion extracellular to periplasm
   Isosorbide 5-Mononitrate 2-Beta-D-Glucuronide [extracellular space] ⇌ Isosorbide 5-Mononitrate 2-Beta-D-Glucuronide [periplasm]

617. Glucuronate transport in via proton symport Isosorbide 5-Mononitrate 2-Beta-D-Glucuronide, periplasmatic
   H+ [periplasm] + Isosorbide 5-Mononitrate 2-Beta-D-Glucuronide [periplasm] → H+ [cytosol] + Isosorbide 5-Mononitrate 2-Beta-D-Glucuronide [cytosol]

618. beta-glucuronidase reaction product export Isosorbide 5-Mononitrate, periplasmatic
   Isosorbide 5-Mononitrate [cytosol] → Isosorbide 5-Mononitrate [periplasm]

619. Isosorbide 5-Mononitrate  diffusion extracellular to periplasm
   Isosorbide 5-Mononitrate [extracellular space] ⇌ Isosorbide 5-Mononitrate [periplasm]

620. Ketoprofen Glucuronide diffusion extracellular to periplasm
   Ketoprofen Glucuronide [extracellular space] ⇌ Ketoprofen Glucuronide [periplasm]

621. Glucuronate transport in via proton symport Ketoprofen Glucuronide, periplasmatic
   H+ [periplasm] + Ketoprofen Glucuronide [periplasm] → H+ [cytosol] + Ketoprofen Glucuronide [cytosol]

622. beta-glucuronidase reaction product export Ketoprofen (2-(3-Benzoylphenyl)Propionic Acid), periplasmatic
   Ketoprofen (2-(3-Benzoylphenyl)Propionic Acid) [cytosol] → Ketoprofen (2-(3-Benzoylphenyl)Propionic Acid) [periplasm]

623. Ketoprofen (2-(3-Benzoylphenyl)Propionic Acid) diffusion extracellular to periplasm
   Ketoprofen (2-(3-Benzoylphenyl)Propionic Acid) [extracellular space] ⇌ Ketoprofen (2-(3-Benzoylphenyl)Propionic Acid) [periplasm]

Subsystem: Transport, periplasmatic